Lactobacillus reuteri strain IRT (Tjmoutinho/Lactobacillus): Nicotinate and nicotinamide metabolism
Organism: Limosilactobacillus reuteri
13 reactions and 11 genes.
The model file names no subsystems; reactions are grouped by the subsystem or pathway that their identifiers have in BiGG, VMH, KEGG or MetaCyc, so a group may be only a fragment of its pathway.

reaction | equation | compartment | EC | gene rule | PMID
rxn00077_c: ATP:NAD+ 2'-phosphotransferase | ATP + NAD ⇌ NADP + ADP + H+ | cytosol | 2.7.1.23 | 1598_.SBML_DOT__peg_._608 | -
rxn07346_c: 2,6-dihydroxypseudooxynicotinehydrolase | H2O + 2,6-Dihydroxypseudooxynicotine ⇌ H+ + 2,6-Dihydroxypyridine + 4-Methylaminobutyrate | cytosol | 3.7.1.-, 3.7.1.19 | 1598_.SBML_DOT__peg_._1754 | -
rxn02400_c: Nicotinate D-ribonucleotide phosphohydrolase | H2O + Nicotinate ribonucleotide → Phosphate + Nicotinate D-ribonucleoside | cytosol | 3.1.3.5 | 1598_.SBML_DOT__peg_._1108 | -
rxn01647_c: Nicotinate D-ribonucleoside:orthophosphate ribosyltransferase | Phosphate + Nicotinate D-ribonucleoside ⇌ H+ + Niacin + Ribose 1-phosphate | cytosol | 2.4.2.1 | 1598_.SBML_DOT__peg_._122 | -
rxn01265_c: Nicotinate D-ribonucleotide:diphosphate phosphoribosyltransferase | PPi + Nicotinate ribonucleotide ⇌ PRPP + Niacin | cytosol | 2.4.2.11 | 1598_.SBML_DOT__peg_._164 or 1598_.SBML_DOT__peg_._297 | -
rxn02402_c: Nicotinate-nucleotide:pyrophosphate phosphoribosyltransferase (carboxylating) | H+ + PRPP + Quinolinate → CO2 + PPi + Nicotinate ribonucleotide | cytosol | 2.4.2.19 | 1598_.SBML_DOT__peg_._1479 | -
rxn02155_c: ATP:nicotinamide-nucleotide adenylyltransferase | ATP + Nicotinate ribonucleotide ⇌ PPi + Deamido-NAD | cytosol | 2.7.7.1, 2.7.7.18 | 1598_.SBML_DOT__peg_._1265 or 1598_.SBML_DOT__peg_._1265 | -
rxn00138_c: deamido-NAD+:ammonia ligase (AMP-forming) | ATP + NH3 + Deamido-NAD → NAD + PPi + AMP + 2 H+ | cytosol | 6.3.1.5, 6.3.5.1 | 1598_.SBML_DOT__peg_._298 | -
rxn01646_c: N-Ribosylnicotinamide:orthophosphate ribosyltransferase | Phosphate + N-Ribosylnicotinamide ⇌ H+ + Nicotinamide + Ribose 1-phosphate | cytosol | 2.4.2.1 | 1598_.SBML_DOT__peg_._122 | -
rxn00938_c: Nicotinamide amidohydrolase | H2O + Nicotinamide → NH3 + Niacin | cytosol | 3.5.1.19, 3.5.1.4 | 1598_.SBML_DOT__peg_._165 | -
rxn01670_c: Nicotinamide ribonucleotide phosphohydrolase | H2O + Nicotinamide ribonucleotide → Phosphate + N-Ribosylnicotinamide | cytosol | 3.1.3.5 | 1598_.SBML_DOT__peg_._1108 | -
rxn01671_c: ATP:N-ribosylnicotinamide 5'-phosphotransferase | ATP + N-Ribosylnicotinamide ⇌ ADP + H+ + Nicotinamide ribonucleotide | cytosol | 2.7.1.22 | 1598_.SBML_DOT__peg_._740 | -
rxn00105_c: ATP:nicotinamide-nucleotide adenylyltransferase | ATP + Nicotinamide ribonucleotide ⇌ NAD + PPi | cytosol | 2.7.7.1, 2.7.7.18 | 1598_.SBML_DOT__peg_._1265 | -

Genes: 1598_.SBML_DOT__peg_._1108, 1598_.SBML_DOT__peg_._1479, 1598_.SBML_DOT__peg_._165, 1598_.SBML_DOT__peg_._1265, 1598_.SBML_DOT__peg_._122, 1598_.SBML_DOT__peg_._164, 1598_.SBML_DOT__peg_._297, 1598_.SBML_DOT__peg_._740, 1598_.SBML_DOT__peg_._608, 1598_.SBML_DOT__peg_._1754, 1598_.SBML_DOT__peg_._298